Arginine and proline metabolism in Acinetobacter baumannii IS 58
Subsystem of AGORA2 Acinetobacter baumannii IS 58, a genome-scale metabolic model of Acinetobacter baumannii IS 58, version 2.01. It holds 27 reactions and 34 genes.

1. trans-4-Hydroxy-L-proline 2-epimerase (4HPROI), EC 5.1.1.8
   trans-4-hydroxy-L-proline <-> cis-4-Hydroxy-D-proline  (cytosol)
   Genes: ACINIS58_RS14155

2. cis-4-Hydroxy-D-proline:oxygen oxidoreductase (deaminating) (4HPROOX), EC 1.4.3.3
   cis-4-Hydroxy-D-proline + O2 -> 1-Pyrroline-4-hydroxy-2-carboxylate + Hydrogen peroxide + H+  (cytosol)
   Genes: ACINIS58_RS14160

3. 1-Pyrroline-4-hydroxy-2-carboxylate aminohydrolase (decyclizing) (1P4H2CBXLAH), EC 3.5.4.22
   1-Pyrroline-4-hydroxy-2-carboxylate + H2O + H+ <-> 2,5-Dioxopentanoate + Ammonium  (cytosol)
   Genes: ACINIS58_RS14140

4. 5-deoxyadenosine nuclosidase (5DOAN)
   5-Deoxyadenosine + H2O -> 5-deoxyribose + Adenine  (cytosol)

5. acetylglutamate kinase (ACGK), EC 2.7.2.8
   N-acetyl-L-glutamate(2-) + ATP -> N-acetyl-L-gamma-glutamyl phosphate(3-) + ADP  (cytosol)
   Genes: 903914.3.1531_19_1.peg

6. acetylornithine transaminase (ACOTA), EC 2.6.1.11
   N(2)-acetyl-L-ornithine + 2-Oxoglutarate <-> 2-acetamido-5-oxopentanoate + L-glutamate  (cytosol)
   Genes: 903914.3.1002_7.peg

7. glutamate 5-kinase (GLU5K), EC 2.7.2.11
   ATP + L-glutamate -> ADP + L-Glutamate 5-phosphate  (cytosol)
   Genes: 903914.3.3008.peg

8. Glutamate-5-semialdehyde dehydrogenase, reversible (G5SDr), EC 1.2.1.41
   L-Glutamate 5-phosphate + H+ + NADPH <-> L-Glutamate 5-semialdehyde + NADP+ + phosphate  (cytosol)
   Genes: 903914.3.460.peg

9. Adenosylmethionine Decarboxylase (ADMDC), EC 4.1.1.50
   S-Adenosyl-L-methionine + H+ -> S-Adenosylmethioninamine + CO2  (cytosol)

10. allophanate hydrolase (ALPHNH), EC 3.5.1.54
   Allophanate + H2O + 3 H+ -> 2 CO2 + 2 Ammonium  (cytosol)
   Genes: ACINIS58_RS13980 or (ACINIS58_RS21580 and ACINIS58_RS21580)

11. Arginine deiminase (ARGDA), EC 3.5.3.6
   L-arginine + H2O -> L-citrulline + Ammonium  (cytosol)

12. Arginine succinyltransferase (AST), EC 2.3.1.109
   L-arginine + Succinyl-CoA -> CoA + H+ + N2-Succinyl-L-arginine  (cytosol)
   Genes: ACINIS58_RS09155 or ACINIS58_RS18000

13. Succinylarginine dihydrolase (SADH), EC 2.6.1.69
   2 H2O + 2 H+ + N2-Succinyl-L-arginine -> CO2 + 2 Ammonium + N2-Succinyl-L-ornithine  (cytosol)
   Genes: ACINIS58_RS09165

14. Succinylornithine transaminase (SOTA), EC 2.6.1.81
   2-Oxoglutarate + N2-Succinyl-L-ornithine -> L-glutamate + N2-Succinyl-L-glutamate 5-semialdehyde  (cytosol)
   Genes: ACINIS58_RS17995 or ACINIS58_RS09150

15. Succinylglutamic semialdehyde dehydrogenase (SGSAD), EC 1.2.1.71
   H2O + NAD+ + N2-Succinyl-L-glutamate 5-semialdehyde -> 2 H+ + NADH + N2-Succinyl-L-glutamate  (cytosol)
   Genes: ACINIS58_RS09160

16. Succinylglutamate desuccinylase (SGDS), EC 3.5.1.96
   H2O + N2-Succinyl-L-glutamate -> L-glutamate + Succinate  (cytosol)
   Genes: ACINIS58_RS09170

17. Carbamate kinase (CBMKr), EC 2.7.2.2
   ATP + CO2 + Ammonium <-> ADP + Carbamoyl phosphate + 2 H+  (cytosol)

18. L-Erythro-4-Hydroxyglutamate:2-Oxoglutarate Aminotransferase (EHGLAT), EC 2.6.1.1
   2-Oxoglutarate + erythro-4-hydroxy-L-glutamate(1-) -> 4-hydroxy-2-oxoglutarate(2-) + L-glutamate  (cytosol)
   Genes: ACINIS58_RS15710 or ACINIS58_RS07660 or ACINIS58_RS20920 or ACINIS58_RS19655 or ACINIS58_RS13325

19. 2-dehydro-3-deoxy-phosphogluconate aldolase (DDPGA), EC 4.1.2.14
   4-hydroxy-2-oxoglutarate(2-) <-> glyoxylate + Pyruvate  (cytosol)
   Genes: ACINIS58_RS07130 and ACINIS58_RS07130

20. methylthioadenosine nucleosidase (MTAN), EC 3.2.2.16
   5-Methylthioadenosine + H2O -> 5-Methylthio-D-ribose + Adenine  (cytosol)
   Genes: ACINIS58_RS05340 and ACINIS58_RS05340

21. ornithine cyclodeaminase (ORNCD), EC 4.3.1.12
   Ornithine -> Ammonium + L-proline  (cytosol)
   Genes: 903914.3.2386.peg

22. L-ProlineNADP+ 5-oxidoreductase (P5CRyr), EC 1.5.1.2
   NADP+ + L-proline <-> 1-Pyrroline-5-carboxylate + 2 H+ + NADPH  (cytosol)
   Genes: ACINIS58_RS22415 or ACINIS58_RS18920

23. L-ProlineNAD+ 5-Oxidoreductase (PRO1x), EC 1.5.1.2, 1.5.99.8
   NAD+ + L-proline -> 1-Pyrroline-5-carboxylate + 2 H+ + NADH  (cytosol)
   Genes: ACINIS58_RS18920 or ACINIS58_RS22415

24. Proline Dehydrogenase (PROD2), EC 1.5.-.-, 1.5.99.8
   FAD + L-proline -> 1-Pyrroline-5-carboxylate + FADH2 + H+  (cytosol)
   Genes: ACINIS58_RS15370

25. ornithine transaminase (ORNTA), EC 2.6.1.13
   2-Oxoglutarate + Ornithine -> L-Glutamate 5-semialdehyde + L-glutamate  (cytosol)

26. Proline dehydrogenase (trans-4-Hydroxy-L-proline) (PROD3), EC 1.5.99.8
   trans-4-hydroxy-L-proline + FAD <-> L-1-Pyrroline-3-hydroxy-5-carboxylate + FADH2 + H+  (cytosol)
   Genes: ACINIS58_RS15370

27. urease (UREA), EC 3.5.1.5
   H2O + 2 H+ + Urea -> CO2 + 2 Ammonium  (cytosol)
   Genes: (ACINIS58_RS17635 and ACINIS58_RS17630 and ACINIS58_RS17625) or (ACINIS58_RS17640 and ACINIS58_RS17650 and ACINIS58_RS17620 and ACINIS58_RS17645)